Pathway: Biosynthesis of secondary metabolites - Xanthomonas sacchari (part 2 of 3)
KEGG pathway xsa01110
Organism: Xanthomonas sacchari (Prokaryotes > Bacteria > other Gammaproteobacteria > Xanthomonas)
Projected from a reference pathway through KEGG orthologs, so not all of it need apply to this organism.

Tryptophan biosynthesis, chorismate => tryptophan (module M00023, partly present):
4. 1-(2-Carboxyphenylamino)-1-deoxy-D-ribulose 5-phosphate <=> Indoleglycerol phosphate. 1-(2-Carboxyphenylamino)-1-deoxy-D-ribulose 5-phosphate <=> Indoleglycerol phosphate + CO2 + H2O (R03508, EC 4.1.1.48). Catalysed by indole-3-glycerol phosphate synthase: trpC (SB85_11175).
5. Indoleglycerol phosphate <=> L-Tryptophan. L-Serine + Indoleglycerol phosphate <=> L-Tryptophan + D-Glyceraldehyde 3-phosphate + H2O (R02722, EC 4.2.1.20). Catalysed by tryptophan synthase alpha chain: SB85_05745; tryptophan synthase beta chain: SB85_05755.

Trehalose biosynthesis, D-glucose-1P => trehalose (module M00565, partly present):
1. D-Glucose 1-phosphate <=> ADP-glucose. Reaction R00948. No gene is listed for this step.
2. ADP-glucose <=> Amylose. ADP-glucose + Amylose <=> ADP + Amylose (R02421, EC 2.4.1.21). Catalysed by starch synthase: SB85_16415.
3. Amylose <=> Starch (R02110, EC 2.4.1.18). Catalysed by 1,4-alpha-glucan branching enzyme: SB85_16110, SB85_16410.
4. Starch <=> Maltodextrin. Starch + n H2O <=> (n+1) Maltodextrin (R11261, EC 3.2.1.68). Catalysed by isoamylase: SB85_16390, SB85_19810.
5. Maltodextrin <=> 1-alpha-D-[(1->4)-alpha-D-Glucosyl](n-1)-alpha-D-glucopyranoside (R01824, EC 5.4.99.15). Catalysed by (1->4)-alpha-D-glucan 1-alpha-D-glucosylmutase: SB85_16395.
6. 1-alpha-D-[(1->4)-alpha-D-Glucosyl](n-1)-alpha-D-glucopyranoside <=> alpha,alpha-Trehalose. 1-alpha-D-[(1->4)-alpha-D-Glucosyl](n-1)-alpha-D-glucopyranoside + H2O <=> alpha,alpha-Trehalose + Maltodextrin (R11256, EC 3.2.1.141). Catalysed by maltooligosyltrehalose trehalohydrolase: SB85_16405.

Ornithine-ammonia cycle (module M00978, partly present):
1. Ammonia <=> L-Glutamine. ATP + L-Glutamate + Ammonia <=> ADP + Orthophosphate + L-Glutamine (R00253, EC 6.3.1.2). Catalysed by glutamine synthetase: SB85_04665, SB85_04675, glnA (SB85_13655).
2. L-Glutamine <=> Carbamoyl phosphate. 2 ATP + L-Glutamine + HCO3- + H2O <=> 2 ADP + Orthophosphate + L-Glutamate + Carbamoyl phosphate (R00575, EC 6.3.5.5). Catalysed by carbamoyl-phosphate synthase large subunit: carB (SB85_01410); carbamoyl-phosphate synthase small subunit: SB85_01400.
3. Carbamoyl phosphate <=> L-Citrulline. Reaction R01398. No gene is listed for this step.
4. L-Citrulline <=> N-(L-Arginino)succinate. ATP + L-Citrulline + L-Aspartate <=> AMP + Diphosphate + N-(L-Arginino)succinate (R01954, EC 6.3.4.5). Catalysed by argininosuccinate synthase: SB85_18585.
5. N-(L-Arginino)succinate <=> L-Arginine. N-(L-Arginino)succinate <=> Fumarate + L-Arginine (R01086, EC 4.3.2.1). Catalysed by argininosuccinate lyase: SB85_18555.
6. L-Arginine <=> CO2 + Ammonia. L-Arginine + 2 H2O <=> L-Ornithine + CO2 + 2 Ammonia (R13308, EC 3.5.3.27). Catalysed by arginine dihydrolase: SB85_03810.

Leucine biosynthesis, 2-oxoisovalerate => 2-oxoisocaproate (module M00432, partly present):
1. 3-Methyl-2-oxobutanoic acid + Acetyl-CoA <=> alpha-Isopropylmalate. alpha-Isopropylmalate + CoA <=> Acetyl-CoA + 3-Methyl-2-oxobutanoic acid + H2O (R01213, EC 2.3.3.13). Catalysed by 2-isopropylmalate synthase: SB85_17325.
2. alpha-Isopropylmalate <=> (2R,3S)-3-Isopropylmalate. alpha-Isopropylmalate <=> 2-Isopropylmaleate + H2O (R03968, EC 4.2.1.33). Catalysed by 3-isopropylmalate/(R)-2-methylmalate dehydratase small subunit: SB85_17310. Then: (2R,3S)-3-Isopropylmalate <=> 2-Isopropylmaleate + H2O (R04001, EC 4.2.1.33). Catalysed by 3-isopropylmalate/(R)-2-methylmalate dehydratase small subunit: SB85_17310.
3. (2R,3S)-3-Isopropylmalate => 4-Methyl-2-oxopentanoate. (2R,3S)-3-Isopropylmalate + NAD+ <=> (2S)-2-Isopropyl-3-oxosuccinate + NADH + H+ (R04426, EC 1.1.1.85). Catalysed by 3-isopropylmalate dehydrogenase: SB85_17305. Then: 4-Methyl-2-oxopentanoate + CO2 <=> (2S)-2-Isopropyl-3-oxosuccinate (R01652). Non-enzymatic.

C10-C20 isoprenoid biosynthesis, bacteria (module M00364, partly present):
1. Dimethylallyl diphosphate + Isopentenyl diphosphate <=> Geranyl diphosphate. Dimethylallyl diphosphate + Isopentenyl diphosphate <=> Diphosphate + Geranyl diphosphate (R01658, EC 2.5.1.1). Catalysed by farnesyl diphosphate synthase: SB85_06005.
2. Geranyl diphosphate + Isopentenyl diphosphate <=> trans,trans-Farnesyl diphosphate. Geranyl diphosphate + Isopentenyl diphosphate <=> Diphosphate + trans,trans-Farnesyl diphosphate (R02003, EC 2.5.1.10). Catalysed by farnesyl diphosphate synthase: SB85_06005.
3. trans,trans-Farnesyl diphosphate + Isopentenyl diphosphate <=> Geranylgeranyl diphosphate. Reaction R02061. No gene is listed for this step.

Further reactions:
3-Oxo-OPC8-CoA <=> OPC6-CoA. OPC6-CoA + Acetyl-CoA <=> CoA + 3-Oxo-OPC8-CoA (R07891, EC 2.3.1.16). Catalysed by acetyl-CoA acyltransferase: SB85_02865.
3-Oxo-OPC6-CoA <=> OPC4-CoA. OPC4-CoA + Acetyl-CoA <=> CoA + 3-Oxo-OPC6-CoA (R07895, EC 2.3.1.16). Catalysed by acetyl-CoA acyltransferase: SB85_02865.
3-Oxo-OPC4-CoA <=> (+)-7-Isojasmonic acid CoA. (+)-7-Isojasmonic acid CoA + Acetyl-CoA <=> CoA + 3-Oxo-OPC4-CoA (R07899, EC 2.3.1.16). Catalysed by acetyl-CoA acyltransferase: SB85_02865.
Acetyl-CoA <=> Acetoacetyl-CoA. 2 Acetyl-CoA <=> CoA + Acetoacetyl-CoA (R00238, EC 2.3.1.16, 2.3.1.9). Catalysed by acetyl-CoA C-acetyltransferase: SB85_06435, SB85_13705; acetyl-CoA acyltransferase: SB85_02865.
1,4-Dihydroxy-2-naphthoyl-CoA <=> 1,4-Dihydroxy-2-naphthoate. 1,4-Dihydroxy-2-naphthoyl-CoA + H2O <=> 1,4-Dihydroxy-2-naphthoate + CoA (R07262, EC 3.1.2.28). Catalysed by 1,4-dihydroxy-2-naphthoyl-CoA hydrolase: SB85_13625.
2-Phosphoglycolate <=> Glycolate. 2-Phosphoglycolate + H2O <=> Glycolate + Orthophosphate (R01334, EC 3.1.3.18). Catalysed by phosphoglycolate phosphatase: SB85_09825, SB85_15520, SB85_17940.
Hydrogen peroxide <=> Oxygen. 2 Hydrogen peroxide <=> Oxygen + 2 H2O (R00009, EC 1.11.1.6). Catalysed by catalase: SB85_07165, SB85_11300, SB85_14425.
Glyoxylate + L-Glutamate <=> 2-Oxoglutarate + Glycine. Glycine + 2-Oxoglutarate <=> Glyoxylate + L-Glutamate (R00372, EC 2.6.1.-). Catalysed by 2-aminoadipate transaminase: SB85_01385.
Glycine <=> L-Serine. 5,10-Methylenetetrahydrofolate + Glycine + H2O <=> Tetrahydrofolate + L-Serine (R00945, EC 2.1.2.1). Catalysed by glycine hydroxymethyltransferase: glyA (SB85_09210).
Hydroxypyruvate <=> D-Glycerate. D-Glycerate + NAD+ <=> Hydroxypyruvate + NADH + H+ (R01388, EC 1.1.1.81). Catalysed by glyoxylate/hydroxypyruvate/2-ketogluconate reductase: SB85_05790.
Hydroxypyruvate <=> D-Glycerate. D-Glycerate + NADP+ <=> Hydroxypyruvate + NADPH + H+ (R01392, EC 1.1.1.79, 1.1.1.81). Catalysed by glyoxylate/hydroxypyruvate/2-ketogluconate reductase: SB85_05790.
Glycine <=> Ammonia. Glycine + Tetrahydrofolate + NAD+ <=> 5,10-Methylenetetrahydrofolate + Ammonia + CO2 + NADH + H+ (R01221, EC 1.4.1.27). Catalysed by glycine cleavage system P protein (glycine dehydrogenase): SB85_07160; dihydrolipoyl dehydrogenase: SB85_03530, SB85_10055; glycine cleavage system T protein (aminomethyltransferase): gcvT (SB85_00775); glycine cleavage system H protein: SB85_00780.
Demethylmenaquinol <=> Menaquinol. Demethylmenaquinol + S-Adenosyl-L-methionine <=> Menaquinol + S-Adenosyl-L-homocysteine (R09736, EC 2.1.1.163). Catalysed by demethylmenaquinone methyltransferase / 2-methoxy-6-polyprenyl-1,4-benzoquinol methylase: SB85_16560.
D-Fructose 6-phosphate <=> D-Mannose 6-phosphate. D-Mannose 6-phosphate <=> D-Fructose 6-phosphate (R00772, EC 5.3.1.8). Catalysed by mannose-1-phosphate guanylyltransferase / mannose-6-phosphate isomerase: cpsB (SB85_09630).
D-Mannose 6-phosphate <=> D-Mannose 1-phosphate (R01818, EC 5.4.2.8). Catalysed by phosphomannomutase / phosphoglucomutase: SB85_09625, SB85_14950.
D-Mannose 1-phosphate <=> GDP-mannose. GTP + D-Mannose 1-phosphate <=> Diphosphate + GDP-mannose (R00885, EC 2.7.7.13). Catalysed by mannose-1-phosphate guanylyltransferase / mannose-6-phosphate isomerase: cpsB.
L-Galactose <=> L-Galactono-1,4-lactone. L-Galactose + NAD+ <=> L-Galactono-1,4-lactone + NADH + H+ (R07675, EC 1.1.1.122). Catalysed by D-threo-aldose 1-dehydrogenase: SB85_15530.
Anthraniloyl-CoA <=> 2-Methylquinolin-4-ol. Anthraniloyl-CoA + 2 Malonyl-CoA <=> 2-Methylquinolin-4-ol + 3 CO2 + 3 CoA (R12049, EC 2.3.1.-). Catalysed by acyl carrier protein: SB85_07515, SB85_11885, SB85_20190.
Indoleglycerol phosphate <=> Indole. Indoleglycerol phosphate <=> Indole + D-Glyceraldehyde 3-phosphate (R02340, EC 4.2.1.20). Catalysed by tryptophan synthase alpha chain: SB85_05745; tryptophan synthase beta chain: SB85_05755.
L-Methionine <=> S-Adenosyl-L-methionine. Orthophosphate + Diphosphate + S-Adenosyl-L-methionine <=> ATP + L-Methionine + H2O (R00177, EC 2.5.1.6). Catalysed by S-adenosylmethionine synthetase: SB85_08880.
L-Tryptophan <=> 7-Chloro-L-tryptophan. L-Tryptophan + FADH2 + Cl- + Oxygen + H+ <=> 7-Chloro-L-tryptophan + FAD + 2 H2O (R09570, EC 1.14.19.9). Catalysed by tryptophan 7-halogenase: SB85_11965, SB85_15250.
Prephenate <=> L-Arogenate. Oxaloacetate + L-Arogenate <=> L-Aspartate + Prephenate (R01731, EC 2.6.1.57). Catalysed by aromatic-amino-acid transaminase: SB85_12735.
L-Arogenate <=> L-Phenylalanine. L-Arogenate <=> L-Phenylalanine + H2O + CO2 (R00691, EC 4.2.1.51, 4.2.1.91). Catalysed by cyclohexadienyl dehydratase: SB85_10530; chorismate mutase / prephenate dehydratase: SB85_03085.
O-Acetyl-L-serine + Hydrogen sulfide <=> L-Cysteine. O-Acetyl-L-serine + Hydrogen sulfide <=> L-Cysteine + Acetate (R00897, EC 2.5.1.47). Catalysed by cysteine synthase: SB85_09855, SB85_14495, SB85_18005.
3-Dehydroshikimate <=> 3,4-Dihydroxybenzoate. 3-Dehydroshikimate <=> 3,4-Dihydroxybenzoate + H2O (R01627, EC 4.2.1.118). Catalysed by 3-dehydroshikimate dehydratase: SB85_14665.
L-Glutamate + L-Cysteine => gamma-L-Glutamyl-L-cysteine. ATP + L-Glutamate + L-Cysteine <=> ADP + Orthophosphate + gamma-L-Glutamyl-L-cysteine (R00894, EC 6.3.2.2). Catalysed by glutamate---cysteine ligase: SB85_16970.
L-Histidine => Hercynine. L-Histidine + 3 S-Adenosyl-L-methionine + H+ <=> Hercynine + 3 S-Adenosyl-L-homocysteine (R01169, EC 2.1.1.44). Catalysed by L-histidine Nalpha-methyltransferase: SB85_18275.
trans,trans-Farnesyl diphosphate <=> di-trans,poly-cis-Undecaprenyl diphosphate. trans,trans-Farnesyl diphosphate + 8 Isopentenyl diphosphate <=> di-trans,poly-cis-Undecaprenyl diphosphate + 8 Diphosphate (R06447, EC 2.5.1.31). Catalysed by undecaprenyl diphosphate synthase: SB85_05150.
trans,trans-Farnesyl diphosphate <=> all-trans-Octaprenyl diphosphate. trans,trans-Farnesyl diphosphate + 5 Isopentenyl diphosphate <=> all-trans-Octaprenyl diphosphate + 5 Diphosphate (R09248, EC 2.5.1.90). Catalysed by octaprenyl-diphosphate synthase: SB85_19200.
Acyl-carrier protein + Malonyl-CoA <=> Malonyl-[acyl-carrier protein]. Malonyl-CoA + Acyl-carrier protein <=> CoA + Malonyl-[acyl-carrier protein] (R01626, EC 2.3.1.39). Catalysed by [acyl-carrier-protein] S-malonyltransferase: SB85_07525.
Acetyl-CoA <=> Malonyl-CoA. ATP + Acetyl-CoA + HCO3- <=> ADP + Orthophosphate + Malonyl-CoA (R00742, EC 6.4.1.2). Catalysed by acetyl-CoA carboxylase, biotin carboxylase subunit: SB85_10915; acetyl-CoA carboxylase carboxyl transferase subunit alpha: SB85_05210; acetyl-CoA carboxylase carboxyl transferase subunit beta: SB85_05740; acetyl-CoA carboxylase biotin carboxyl carrier protein: SB85_10905.
Acetaldehyde <=> Acetate. Acetaldehyde + NAD+ + H2O <=> Acetate + NADH + H+ (R00710, EC 1.2.1.3). Catalysed by aldehyde dehydrogenase (NAD+): SB85_04985.
Acetate <=> Acetyl-CoA. ATP + Acetate + CoA <=> AMP + Diphosphate + Acetyl-CoA (R00235, EC 6.2.1.1). Catalysed by acetyl-CoA synthetase: SB85_12445.
Propanoyl-CoA + Acetyl-CoA <=> 2-Methylacetoacetyl-CoA. Propanoyl-CoA + Acetyl-CoA <=> CoA + 2-Methylacetoacetyl-CoA (R00927, EC 2.3.1.16). Catalysed by acetyl-CoA acyltransferase: SB85_02865.
cis-beta-D-Glucosyl-2-hydroxycinnamate <=> cis-2-Hydroxycinnamate. cis-beta-D-Glucosyl-2-hydroxycinnamate + H2O <=> cis-2-Hydroxycinnamate + D-Glucose (R04998, EC 3.2.1.21). Catalysed by beta-glucosidase: SB85_00695, SB85_01095, SB85_03900, SB85_15190, SB85_15265.
Acetaldehyde <=> Acetate. Acetaldehyde + NADP+ + H2O <=> Acetate + NADPH + H+ (R00711, EC 1.2.1.-). Catalysed by aldehyde dehydrogenase: SB85_12750.
Malonyl-CoA <=> Dodecanoyl-[acyl-carrier protein]. Malonyl-CoA + Acetyl-CoA <=> Dodecanoyl-[acyl-carrier protein] (R11671). Catalysed by 3-oxoacyl-[acyl-carrier protein] reductase: fabG (SB85_07520), fabG (SB85_11845), SB85_14755; [acyl-carrier-protein] S-malonyltransferase: SB85_07525.
Pyruvate <=> Phosphoenolpyruvate. ATP + Pyruvate + H2O <=> AMP + Phosphoenolpyruvate + Orthophosphate (R00199, EC 2.7.9.2). Catalysed by pyruvate, water dikinase: SB85_02655.
Pyruvate <=> Phosphoenolpyruvate. ATP + Pyruvate <=> ADP + Phosphoenolpyruvate (R00200, EC 2.7.1.40). Catalysed by pyruvate kinase: SB85_17945.
Pyruvate <=> Acetyl-CoA. Pyruvate + CoA + NAD+ <=> Acetyl-CoA + CO2 + NADH + H+ (R00209, EC 1.2.1.104). Catalysed by dihydrolipoyl dehydrogenase: SB85_03530, SB85_10055.
Feruloyl-CoA <=> 4-Hydroxy-3-methoxyphenyl-beta-hydroxypropanoyl-CoA. Feruloyl-CoA + H2O <=> 4-Hydroxy-3-methoxyphenyl-beta-hydroxypropanoyl-CoA (R05772, EC 4.1.2.61). Catalysed by feruloyl-CoA hydratase/lyase: SB85_14030.
4-Hydroxy-3-methoxyphenyl-beta-hydroxypropanoyl-CoA <=> 4-Hydroxy-3-methoxy-benzaldehyde. 4-Hydroxy-3-methoxyphenyl-beta-hydroxypropanoyl-CoA <=> 4-Hydroxy-3-methoxy-benzaldehyde + Acetyl-CoA (R05773, EC 4.1.2.61). Catalysed by feruloyl-CoA hydratase/lyase: SB85_14030.
L-Tyrosine <=> 3-(4-Hydroxyphenyl)pyruvate. L-Tyrosine + 2-Oxoglutarate <=> 3-(4-Hydroxyphenyl)pyruvate + L-Glutamate (R00734, EC 2.6.1.57, 2.6.1.9). Catalysed by histidinol-phosphate aminotransferase: SB85_01245, SB85_03235; aromatic-amino-acid transaminase: SB85_12735.
Dimethylallyl diphosphate <=> tRNA containing 6-isopentenyladenosine. Dimethylallyl diphosphate + tRNA adenine <=> Diphosphate + tRNA containing 6-isopentenyladenosine (R01122, EC 2.5.1.75). Catalysed by tRNA dimethylallyltransferase: SB85_19880.
Dimethylallyl diphosphate <=> 1-Hydroxy-2-methyl-2-butenyl 4-diphosphate. Dimethylallyl diphosphate + 2 Oxidized ferredoxin + H2O <=> 1-Hydroxy-2-methyl-2-butenyl 4-diphosphate + 2 Reduced ferredoxin + 2 H+ (R08210, EC 1.17.7.4). Catalysed by 4-hydroxy-3-methylbut-2-en-1-yl diphosphate reductase: ispH.
Menaquinone <=> Menaquinol. Menaquinone + H+ + NADH <=> Menaquinol + NAD+ (R02964, EC 1.6.5.2). Catalysed by NAD(P)H dehydrogenase (quinone): SB85_10595; NAD(P)H dehydrogenase (quinone): SB85_08395, SB85_10350; NAD(P)H dehydrogenase (quinone): SB85_12545.
Phylloquinol <=> Phylloquinone. Phylloquinone + NADH + H+ <=> Phylloquinol + NAD+ (R03816, EC 1.6.5.2). Catalysed by NAD(P)H dehydrogenase (quinone): SB85_10595; NAD(P)H dehydrogenase (quinone): SB85_08395, SB85_10350; NAD(P)H dehydrogenase (quinone): SB85_12545.
L-Valine <=> 3-Methyl-2-oxobutanoic acid. L-Valine + Pyruvate <=> 3-Methyl-2-oxobutanoic acid + L-Alanine (R01215, EC 2.6.1.66). Catalysed by alanine-synthesizing transaminase: SB85_17090.
L-Valine <=> 3-Methyl-2-oxobutanoic acid. L-Valine + H2O + NAD+ <=> 3-Methyl-2-oxobutanoic acid + Ammonia + NADH + H+ (R01434, EC 1.4.1.9). Catalysed by leucine dehydrogenase: SB85_06425.
L-Isoleucine <=> (S)-3-Methyl-2-oxopentanoic acid. L-Isoleucine + NAD+ + H2O <=> (S)-3-Methyl-2-oxopentanoic acid + Ammonia + NADH + H+ (R02196, EC 1.4.1.9). Catalysed by leucine dehydrogenase: SB85_06425.
2-Oxoglutarate <=> Succinyl-CoA. 2-Oxoglutarate + CoA + NAD+ <=> Succinyl-CoA + CO2 + NADH + H+ (R08549, EC 1.2.1.105). Catalysed by 2-oxoglutarate dehydrogenase E1 component: sucA (SB85_03520); dihydrolipoyl dehydrogenase: SB85_03530, SB85_10055; 2-oxoglutarate dehydrogenase E2 component (dihydrolipoamide succinyltransferase): SB85_03525.
L-Glutamate <=> 2-Oxoglutarate. 2 L-Glutamate + NADP+ <=> L-Glutamine + 2-Oxoglutarate + NADPH + H+ (R00114, EC 1.4.1.13). Catalysed by glutamate synthase (NADPH) large chain: gltB (SB85_13440); glutamate synthase (NADPH) small chain: SB85_13435.
L-Glutamate <=> L-Glutamyl 5-phosphate. ATP + L-Glutamate <=> ADP + L-Glutamyl 5-phosphate (R00239, EC 2.7.2.11). Catalysed by glutamate 5-kinase: SB85_18545.
L-Glutamate <=> N-Acetyl-L-glutamate. Acetyl-CoA + L-Glutamate <=> CoA + N-Acetyl-L-glutamate (R00259, EC 2.3.1.1). Catalysed by amino-acid N-acetyltransferase: SB85_02760; bifunctional N-acetylglutamate synthase/kinase: SB85_18570.
N-Acetyl-L-glutamate <=> N-Acetyl-L-glutamate 5-phosphate. ATP + N-Acetyl-L-glutamate <=> ADP + N-Acetyl-L-glutamate 5-phosphate (R02649, EC 2.7.2.8). Catalysed by bifunctional N-acetylglutamate synthase/kinase: SB85_18570.
Uroporphyrinogen I <=> Coproporphyrinogen I. Uroporphyrinogen I <=> Coproporphyrinogen I + 4 CO2 (R04972, EC 4.1.1.37). Catalysed by uroporphyrinogen decarboxylase: hemE.
Heme <=> Heme O. Heme + H2O + trans,trans-Farnesyl diphosphate <=> Heme O + Diphosphate (R07411, EC 2.5.1.141). Catalysed by heme o synthase: SB85_15120.
Heme O <=> Heme A. Heme O + H2O + 2 Acceptor <=> Heme A + 2 Reduced acceptor (R07412, EC 1.17.99.9). Catalysed by heme a synthase: SB85_15115.
Heme <=> Biliverdin-IX-delta. Heme + 3 Reduced acceptor + 3 Oxygen <=> Biliverdin-IX-delta + CO + Fe2+ + 3 Acceptor + 3 H2O (R11816, EC 1.14.99.58). Catalysed by heme oxygenase (biliverdin-IX-beta and delta-forming): SB85_17620.
3-Phospho-D-glycerate <=> 3-Phospho-D-glyceroyl phosphate. ATP + 3-Phospho-D-glycerate <=> ADP + 3-Phospho-D-glyceroyl phosphate (R01512, EC 2.7.2.3). Catalysed by phosphoglycerate kinase: SB85_17935.
3-Phospho-D-glycerate <=> 3-Phosphonooxypyruvate. 3-Phospho-D-glycerate + NAD+ <=> 3-Phosphonooxypyruvate + NADH + H+ (R01513, EC 1.1.1.95). Catalysed by D-3-phosphoglycerate dehydrogenase / 2-oxoglutarate reductase: SB85_01315, SB85_15045.
L-Serine <=> Pyruvate. L-Serine <=> Pyruvate + Ammonia (R00220, EC 4.3.1.17, 4.3.1.19). Catalysed by L-serine dehydratase: SB85_00910; threonine dehydratase: SB85_14725, SB85_17330.
O-Phospho-L-serine <=> 3-Phosphonooxypyruvate. O-Phospho-L-serine + 2-Oxoglutarate <=> 3-Phosphonooxypyruvate + L-Glutamate (R04173, EC 2.6.1.52). Catalysed by phosphoserine aminotransferase: SB85_03090.
L-Serine <=> L-Cysteine. L-Serine + Hydrogen sulfide <=> L-Cysteine + H2O (R00891, EC 4.2.1.22). Catalysed by cystathionine beta-synthase: SB85_09755.
L-Serine <=> L-Cystathionine. L-Serine + L-Homocysteine <=> L-Cystathionine + H2O (R01290, EC 4.2.1.22). Catalysed by cystathionine beta-synthase: SB85_09755.
L-Cystathionine <=> L-Cysteine. L-Cystathionine + H2O <=> L-Cysteine + Ammonia + 2-Oxobutanoate (R01001, EC 4.4.1.1). Catalysed by cystathionine gamma-lyase: SB85_09750.
L-Homocysteine <=> L-Methionine. 5-Methyltetrahydrofolate + L-Homocysteine <=> Tetrahydrofolate + L-Methionine (R00946, EC 2.1.1.13). Catalysed by 5-methyltetrahydrofolate--homocysteine methyltransferase: SB85_03390, SB85_03395.
2-Oxo-5-methylthiopentanoic acid <=> Homomethionine. 2-Oxo-5-methylthiopentanoic acid + L-Amino acid <=> Homomethionine + 2-Oxo acid (R08622, EC 2.6.1.-). Catalysed by branched-chain amino acid aminotransferase: SB85_08425.
L-Homocysteine <=> L-Methionine. 5-Methyltetrahydropteroyltri-L-glutamate + L-Homocysteine <=> Tetrahydropteroyltri-L-glutamate + L-Methionine (R04405, EC 2.1.1.14). Catalysed by 5-methyltetrahydropteroyltriglutamate--homocysteine methyltransferase: SB85_11495.
L-Homocysteine <=> L-Methionine. S-Methyl-L-methionine + L-Homocysteine <=> 2 L-Methionine (R11063, EC 2.1.1.10). Catalysed by homocysteine S-methyltransferase: SB85_06150.
2-Phospho-D-glycerate <=> Phosphoenolpyruvate. 2-Phospho-D-glycerate <=> Phosphoenolpyruvate + H2O (R00658, EC 4.2.1.11). Catalysed by enolase 1/2/3: eno (SB85_19975).
2-Phospho-D-glycerate <=> 3-Phospho-D-glycerate (R01518, EC 5.4.2.11). Catalysed by 2,3-bisphosphoglycerate-dependent phosphoglycerate mutase: gpmA (SB85_19060).
Ammonia <=> L-Glutamine. L-Glutamine + H2O <=> L-Glutamate + Ammonia (R00256, EC 6.3.5.5). Catalysed by carbamoyl-phosphate synthase large subunit: carB; carbamoyl-phosphate synthase small subunit: SB85_01400.
L-Proline <=> (S)-1-Pyrroline-5-carboxylate. L-Proline + NAD+ <=> (S)-1-Pyrroline-5-carboxylate + NADH + H+ (R01248, EC 1.5.1.2). Catalysed by pyrroline-5-carboxylate reductase: SB85_19645.
L-Proline <=> (S)-1-Pyrroline-5-carboxylate. L-Proline + NADP+ <=> (S)-1-Pyrroline-5-carboxylate + NADPH + H+ (R01251, EC 1.5.1.2). Catalysed by pyrroline-5-carboxylate reductase: SB85_19645.
L-Proline <=> (S)-1-Pyrroline-5-carboxylate. L-Proline + Quinone <=> (S)-1-Pyrroline-5-carboxylate + Hydroquinone (R01253, EC 1.5.5.2). Catalysed by RHH-type transcriptional regulator, proline utilization regulon repressor / proline dehydrogenase / delta 1-pyrroline-5-carboxylate dehydrogenase: SB85_15070.
ATP + Glycerol <=> ADP + sn-Glycerol 3-phosphate (R00847, EC 2.7.1.30). Catalysed by glycerol kinase: glpK (SB85_15510).
ATP + Glycerone <=> ADP + Glycerone phosphate (R01011, EC 2.7.1.29). Catalysed by glycerone kinase: SB85_15645.
Links D-Glyceraldehyde and D-Glycerate. D-Glyceraldehyde + NAD+ + H2O <=> D-Glycerate + NADH + H+ (R01752, EC 1.2.1.3). Catalysed by aldehyde dehydrogenase (NAD+): SB85_04985.
Phosphatidate <=> CDP-diacylglycerol. CDP-diacylglycerol + H2O <=> CMP + Phosphatidate (R01797, EC 3.6.1.26). Catalysed by CDP-diacylglycerol pyrophosphatase: SB85_20010.
CDP-diacylglycerol <=> Phosphatidylserine. CDP-diacylglycerol + L-Serine <=> CMP + Phosphatidylserine (R01800, EC 2.7.8.8). Catalysed by CDP-diacylglycerol---serine O-phosphatidyltransferase: SB85_02630, SB85_09555.
Phosphatidylserine <=> Phosphatidylethanolamine. Phosphatidylserine <=> Phosphatidylethanolamine + CO2 (R02055, EC 4.1.1.65). Catalysed by phosphatidylserine decarboxylase: SB85_05810.
Phosphatidate <=> CDP-diacylglycerol. CTP + Phosphatidate <=> Diphosphate + CDP-diacylglycerol (R01799, EC 2.7.7.41). Catalysed by phosphatidate cytidylyltransferase: SB85_05155, SB85_10950.
Phosphatidylcholine <=> 1,2-Diacyl-sn-glycerol. Phosphatidylcholine + H2O <=> 1,2-Diacyl-sn-glycerol + Choline phosphate (R01312, EC 3.1.4.3). Catalysed by phospholipase C: SB85_00235, SB85_18195.
1,2-Diacyl-sn-glycerol <=> Phosphatidate. ATP + 1,2-Diacyl-sn-glycerol <=> ADP + Phosphatidate (R02240, EC 2.7.1.107). Catalysed by diacylglycerol kinase (ATP): SB85_08760.
Links Triacylglycerol and 1,2-Diacyl-sn-glycerol. Triacylglycerol + CoA <=> 1,2-Diacyl-sn-glycerol + Acyl-CoA (R02251, EC 2.3.1.20). Catalysed by wax synthase / diacylglycerol O-acyltransferase: SB85_03690.
Phosphatidylcholine <=> (9Z,12Z,15Z)-Octadecatrienoic acid. Phosphatidylcholine + H2O <=> 1-Acyl-sn-glycero-3-phosphocholine + (9Z,12Z,15Z)-Octadecatrienoic acid (R07859, EC 3.1.1.4). Catalysed by phospholipase A1/A2: SB85_03775.
Phosphatidylcholine <=> (9Z,12Z,15Z)-Octadecatrienoic acid. Phosphatidylcholine + H2O <=> 2-Acyl-sn-glycero-3-phosphocholine + (9Z,12Z,15Z)-Octadecatrienoic acid (R07860, EC 3.1.1.32). Catalysed by phospholipase A1/A2: SB85_03775.
Phosphatidylethanolamine <=> 1,2-Diacyl-sn-glycerol. Phosphatidylethanolamine + H2O <=> 1,2-Diacyl-sn-glycerol + Ethanolamine phosphate (R02052, EC 3.1.4.3). Catalysed by phospholipase C: SB85_00235, SB85_18195.
ADP <=> ATP. ATP + NDP <=> ADP + Nucleoside triphosphate (R00331, EC 2.7.4.6). Catalysed by nucleoside-diphosphate kinase: SB85_02850.
L-Glutamate 5-semialdehyde <=> L-Glutamyl 5-phosphate. L-Glutamate 5-semialdehyde + Orthophosphate + NADP+ <=> L-Glutamyl 5-phosphate + NADPH + H+ (R03313, EC 1.2.1.41). Catalysed by glutamate-5-semialdehyde dehydrogenase: SB85_18540.
N-Acetyl-L-glutamate 5-semialdehyde <=> N-Acetyl-L-glutamate 5-phosphate. N-Acetyl-L-glutamate 5-semialdehyde + Orthophosphate + NADP+ <=> N-Acetyl-L-glutamate 5-phosphate + NADPH + H+ (R03443, EC 1.2.1.38). Catalysed by N-acetyl-gamma-glutamyl-phosphate reductase: SB85_18560.
S-Adenosylmethioninamine + Putrescine <=> Spermidine. S-Adenosylmethioninamine + Putrescine <=> 5'-Methylthioadenosine + Spermidine (R01920, EC 2.5.1.16). Catalysed by spermidine synthase: SB85_03340, SB85_14850.
sn-Glycerol 3-phosphate <=> Glycerone phosphate. sn-Glycerol 3-phosphate + NAD+ <=> Glycerone phosphate + NADH + H+ (R00842, EC 1.1.1.94). Catalysed by glycerol-3-phosphate dehydrogenase (NAD(P)+): SB85_13750.
sn-Glycerol 3-phosphate <=> Glycerone phosphate. sn-Glycerol 3-phosphate + NADP+ <=> Glycerone phosphate + NADPH + H+ (R00844, EC 1.1.1.94). Catalysed by glycerol-3-phosphate dehydrogenase (NAD(P)+): SB85_13750.
sn-Glycerol 3-phosphate <=> Glycerone phosphate. sn-Glycerol 3-phosphate + FAD <=> Glycerone phosphate + FADH2 (R00848, EC 1.1.5.3). Catalysed by glycerol-3-phosphate dehydrogenase: SB85_15500.
